Fatty acid elongation in Chlamydia trachomatis L1/115
Subsystem of Path2Models BMID000000142398, a genome-scale metabolic model of Chlamydia trachomatis L1/115. It holds 1 reaction.
The model assigns no subsystems; reactions are grouped by the KEGG pathway of their KEGG reaction, so a group may be only a fragment of its pathway. Arrows are two-way because the pipeline did not curate directions.

reaction | equation | compartment | EC | gene rule | PMID
Palmitoyl-CoA hydrolase | H2O + palmitoyl-CoA <-> H(+) + palmitate + CoA | intracellular | 3.1.2.2, 3.1.2.22 | - | -